# Biosynthesis of nucleotide sugars - Paenibacillus vortex
KEGG pathway pvo01250
Organism: Paenibacillus vortex (Prokaryotes > Bacteria > Bacilli > Paenibacillus)
Derived from the reference map by orthology, which does not show that the pathway is active here.
Class: Pathway map

UDP-MurNAc biosynthesis, Fru-6P => UDP-MurNAc (module M00995, complete in this genome)
1. D-Fructose 6-phosphate => D-Glucosamine 6-phosphate. L-Glutamine + D-Fructose 6-phosphate <=> L-Glutamate + D-Glucosamine 6-phosphate (R00768, EC 2.6.1.16). Catalysed by glutamine---fructose-6-phosphate transaminase (isomerizing): PVOR_30863.
2. D-Glucosamine 6-phosphate => alpha-D-Glucosamine 1-phosphate. alpha-D-Glucosamine 1-phosphate <=> D-Glucosamine 6-phosphate (R02060, EC 5.4.2.10). Catalysed by phosphoglucosamine mutase: PVOR_30868.
3. alpha-D-Glucosamine 1-phosphate => N-Acetyl-alpha-D-glucosamine 1-phosphate. Acetyl-CoA + alpha-D-Glucosamine 1-phosphate <=> CoA + N-Acetyl-alpha-D-glucosamine 1-phosphate (R05332, EC 2.3.1.157). Catalysed by bifunctional UDP-N-acetylglucosamine pyrophosphorylase / glucosamine-1-phosphate N-acetyltransferase: PVOR_02316.
4. N-Acetyl-alpha-D-glucosamine 1-phosphate => UDP-N-acetyl-alpha-D-glucosamine. UTP + N-Acetyl-alpha-D-glucosamine 1-phosphate <=> Diphosphate + UDP-N-acetyl-alpha-D-glucosamine (R00416, EC 2.7.7.23). Catalysed by bifunctional UDP-N-acetylglucosamine pyrophosphorylase / glucosamine-1-phosphate N-acetyltransferase: PVOR_02316.
5. UDP-N-acetyl-alpha-D-glucosamine => UDP-N-acetyl-3-(1-carboxyvinyl)-D-glucosamine. Phosphoenolpyruvate + UDP-N-acetyl-alpha-D-glucosamine <=> UDP-N-acetyl-3-(1-carboxyvinyl)-D-glucosamine + Orthophosphate (R00660, EC 2.5.1.7). Catalysed by UDP-N-acetylglucosamine 1-carboxyvinyltransferase: PVOR_02766, PVOR_11344, PVOR_31971.
6. UDP-N-acetyl-3-(1-carboxyvinyl)-D-glucosamine => UDP-N-acetylmuramate. UDP-N-acetylmuramate + NAD+ <=> UDP-N-acetyl-3-(1-carboxyvinyl)-D-glucosamine + NADH + H+ (R03191, EC 1.3.1.98). Catalysed by UDP-N-acetylmuramate dehydrogenase: PVOR_11339, PVOR_21539. Alternatively: UDP-N-acetylmuramate + NADP+ <=> UDP-N-acetyl-3-(1-carboxyvinyl)-D-glucosamine + NADPH + H+ (R03192, EC 1.3.1.98). Catalysed by UDP-N-acetylmuramate dehydrogenase: PVOR_11339, PVOR_21539.

dTDP-L-Rha biosynthesis, Glc-1P => dTDP-L-Rha (module M00793, complete in this genome)
1. D-Glucose 1-phosphate => dTDP-glucose. dTTP + D-Glucose 1-phosphate <=> Diphosphate + dTDP-glucose (R02328, EC 2.7.7.24). Catalysed by glucose-1-phosphate thymidylyltransferase: PVOR_09320, PVOR_31469.
2. dTDP-glucose => dTDP-4-oxo-6-deoxy-D-glucose. dTDP-glucose <=> dTDP-4-oxo-6-deoxy-D-glucose + H2O (R06513, EC 4.2.1.46). Catalysed by dTDP-glucose 4,6-dehydratase: PVOR_31459.
3. dTDP-4-oxo-6-deoxy-D-glucose <=> dTDP-4-dehydro-beta-L-rhamnose (R06514, EC 5.1.3.13). Catalysed by dTDP-4-dehydrorhamnose 3,5-epimerase: PVOR_31464.
4. dTDP-4-dehydro-beta-L-rhamnose => dTDP-L-rhamnose. dTDP-L-rhamnose + NADP+ <=> dTDP-4-dehydro-beta-L-rhamnose + NADPH + H+ (R02777, EC 1.1.1.133). Catalysed by dTDP-4-dehydrorhamnose reductase: PVOR_31454.

UDP-Glc biosynthesis, Glc => UDP-Glc (module M00549, complete in this genome)
1. alpha-D-Glucose => alpha-D-Glucose 6-phosphate. ATP + alpha-D-Glucose <=> ADP + alpha-D-Glucose 6-phosphate (R01786, EC 2.7.1.2). Catalysed by glucokinase: PVOR_03120, PVOR_09070, PVOR_21119.
2. alpha-D-Glucose 6-phosphate => D-Glucose 1-phosphate. D-Glucose 1-phosphate <=> alpha-D-Glucose 6-phosphate (R00959, EC 5.4.2.2). Catalysed by phosphoglucomutase: PVOR_05218, PVOR_31919.
3. D-Glucose 1-phosphate => UDP-glucose. UTP + D-Glucose 1-phosphate <=> Diphosphate + UDP-glucose (R00289, EC 2.7.7.9). Catalysed by UTP--glucose-1-phosphate uridylyltransferase: PVOR_28879, PVOR_31519.

UDP-Gal biosynthesis, Gal => UDP-Gal (module M00554, complete in this genome)
1. alpha-D-Galactose => alpha-D-Galactose 1-phosphate. ATP + alpha-D-Galactose <=> ADP + alpha-D-Galactose 1-phosphate (R01092, EC 2.7.1.6). Catalysed by galactokinase: PVOR_10234.
2. alpha-D-Galactose 1-phosphate => UDP-alpha-D-galactose. UDP-glucose + alpha-D-Galactose 1-phosphate <=> D-Glucose 1-phosphate + UDP-alpha-D-galactose (R00955, EC 2.7.7.12). Catalysed by UDPglucose--hexose-1-phosphate uridylyltransferase: PVOR_10244.

GDP-L-Fuc biosynthesis, GDP-Man => GDP-L-Fuc (module M01016, complete in this genome)
1. GDP-mannose => GDP-4-dehydro-6-deoxy-D-mannose. GDP-mannose <=> GDP-4-dehydro-6-deoxy-D-mannose + H2O (R00888, EC 4.2.1.47). Catalysed by GDPmannose 4,6-dehydratase: PVOR_28864.
2. GDP-4-dehydro-6-deoxy-D-mannose => GDP-L-fucose. GDP-L-fucose + NADP+ <=> GDP-4-dehydro-6-deoxy-D-mannose + NADPH + H+ (R05692, EC 1.1.1.271). Catalysed by GDP-L-fucose synthase: PVOR_28869.

GDP-D-Rha4N biosynthesis, Fru-6P => GDP-D-Rha4N (module M01006, partly present)
1. D-Fructose 6-phosphate <=> D-Mannose 6-phosphate. D-Mannose 6-phosphate <=> D-Fructose 6-phosphate (R00772, EC 5.3.1.8). Catalysed by mannose-6-phosphate isomerase: PVOR_27694.
2. D-Mannose 6-phosphate => D-Mannose 1-phosphate. Reaction R01818. No gene is listed for this step.
3. D-Mannose 1-phosphate => GDP-mannose. GTP + D-Mannose 1-phosphate <=> Diphosphate + GDP-mannose (R00885, EC 2.7.7.13). Catalysed by mannose-1-phosphate guanylyltransferase: PVOR_28829.
4. GDP-mannose => GDP-4-dehydro-6-deoxy-D-mannose. Reaction R00888 (PVOR_28864), as in step 1 of module M01016.
5. GDP-4-dehydro-6-deoxy-D-mannose => GDP-4-amino-4,6-dideoxy-alpha-D-mannose. Reaction R10460. No gene is listed for this step.

UDP-GalNAcA biosynthesis, UDP-GlcNAc => UDP-GalNAcA (module M01036, partly present)
1. UDP-N-acetyl-alpha-D-glucosamine => UDP-N-acetyl-2-amino-2-deoxy-D-glucuronate. UDP-N-acetyl-alpha-D-glucosamine + 2 NAD+ + H2O <=> UDP-N-acetyl-2-amino-2-deoxy-D-glucuronate + 2 NADH + 2 H+ (R00421, EC 1.1.1.136). Catalysed by UDP-N-acetyl-D-glucosamine/UDP-N-acetyl-D-galactosamine dehydrogenase: PVOR_12665; UDP-N-acetyl-D-glucosamine dehydrogenase: PVOR_12645.
2. UDP-N-acetyl-2-amino-2-deoxy-D-glucuronate <=> UDP-N-acetyl-D-galactosaminuronic acid. Reaction R08706. No gene is listed for this step.
3. From the substrate of step 1: UDP-N-acetyl-alpha-D-glucosamine <=> UDP-N-acetyl-D-galactosamine. Reaction R00418. No gene is listed for this step.
4. UDP-N-acetyl-D-galactosamine => UDP-N-acetyl-D-galactosaminuronic acid. UDP-N-acetyl-D-galactosamine + 2 NAD+ + H2O <=> UDP-N-acetyl-D-galactosaminuronic acid + 2 NADH + 2 H+ (R06894, EC 1.1.1.-). Catalysed by UDP-N-acetyl-D-glucosamine/UDP-N-acetyl-D-galactosamine dehydrogenase: PVOR_12665.

Further reactions
* UDP-N-acetyl-alpha-D-glucosamine => UDP-2-acetamido-2,6-dideoxy-beta-L-arabino-hexos-4-ulose. UDP-N-acetyl-alpha-D-glucosamine <=> UDP-2-acetamido-2,6-dideoxy-beta-L-arabino-hexos-4-ulose + H2O (R09697, EC 4.2.1.115). Catalysed by UDP-N-acetylglucosamine 4,6-dehydratase: PVOR_09370.
* UDP-N-acetyl-2-amino-2-deoxy-D-glucuronate => UDP-2-acetamido-2-deoxy-alpha-D-ribo-hex-3-uluronate. UDP-N-acetyl-2-amino-2-deoxy-D-glucuronate + NAD+ <=> UDP-2-acetamido-2-deoxy-alpha-D-ribo-hex-3-uluronate + NADH + H+ (R10140, EC 1.1.1.335). Catalysed by UDP-N-acetyl-2-amino-2-deoxyglucuronate dehydrogenase: PVOR_08105.
* 1,6-Anhydro-N-acetyl-beta-muramate => N-Acetylmuramic acid 6-phosphate. ATP + 1,6-Anhydro-N-acetyl-beta-muramate + H2O <=> ADP + N-Acetylmuramic acid 6-phosphate (R12755, EC 2.7.1.170). Catalysed by anhydro-N-acetylmuramic acid kinase: anmK (PVOR_30448).
* UDP-N-acetyl-alpha-D-glucosamine <=> UDP-N-acetyl-D-mannosamine (R00420, EC 5.1.3.14). Catalysed by UDP-N-acetylglucosamine 2-epimerase (non-hydrolysing): PVOR_09365, PVOR_22954, PVOR_32036.
* UDP-glucose <=> UDP-alpha-D-galactose (R00291, EC 5.1.3.2). Catalysed by UDP-glucose 4-epimerase: PVOR_10239, PVOR_15034.
* D-Glucose 1-phosphate => ADP-glucose. ATP + D-Glucose 1-phosphate <=> Diphosphate + ADP-glucose (R00948, EC 2.7.7.27). Catalysed by glucose-1-phosphate adenylyltransferase: PVOR_09530, PVOR_09535, PVOR_14684.
* alpha-D-Glucose 6-phosphate <=> D-Fructose 6-phosphate (R13199, EC 5.3.1.9). Catalysed by glucose-6-phosphate isomerase: PVOR_28014.

Modules complete in this genome
* UDP-Glc biosynthesis, Glc => UDP-Glc (M00549)
* UDP-Gal biosynthesis, Gal => UDP-Gal (M00554)
* dTDP-L-Rha biosynthesis, Glc-1P => dTDP-L-Rha (M00793)
* UDP-GlcNAc biosynthesis, prokaryotes, Fru-6P => UDP-GlcNAc (M00909)
* UDP-MurNAc biosynthesis, Fru-6P => UDP-MurNAc (M00995)
* GDP-L-Fuc biosynthesis, GDP-Man => GDP-L-Fuc (M01016)
